One subsystem of Model Exported from COBRA Toolbox (emilpaulitz/PCM), a genome-scale metabolic model of an organism or community that the file does not name: 4 reactions and 2 genes.

reaction | equation | compartment | EC | gene rule | PMID
L-Aspartate:2-oxoglutarate aminotransferase | alpha-Ketoglutarate, 2-Oxoglutarate + Aspartate + 0.0205236 prot_G00540 → Glutamate + Oxaloacetate | chloroplast | 2.6.1.1 | ATJea_2G21950 | -
L-Aspartate:2-oxoglutarate aminotransferase (reversible) | Glutamate + Oxaloacetate + 0.0205236 prot_G00540 → alpha-Ketoglutarate, 2-Oxoglutarate + Aspartate | chloroplast | 2.6.1.1 | ATJea_2G21950 | -
L-Aspartate:2-oxoglutarate aminotransferase | alpha-Ketoglutarate, 2-Oxoglutarate + Aspartate + 0.0206185 prot_G00962 → Glutamate + Oxaloacetate | chloroplast | 2.6.1.1 | ATJea_4G38860 | -
L-Aspartate:2-oxoglutarate aminotransferase (reversible) | Glutamate + Oxaloacetate + 0.0206185 prot_G00962 → alpha-Ketoglutarate, 2-Oxoglutarate + Aspartate | chloroplast | 2.6.1.1 | ATJea_4G38860 | -

Genes: ATJea_2G21950, ATJea_4G38860

Subsystem: MetaCyc:L-aspartate biosynthesis